A KEGG organism pathway
Organism: Legionella pneumophila Lens (serogroup 1) (Prokaryotes > Bacteria > other Gammaproteobacteria > Legionella)
The steps and any description are KEGG's general ones. This genome's genes are matched to them by orthology.

Reactions:
  D-Tagatose 6-phosphate <=> D-Tagatose 1,6-bisphosphate. D-Tagatose 6-phosphate + ATP <=> D-Tagatose 1,6-bisphosphate + ADP (R03236, EC 2.7.1.11). Catalysed by ATP-dependent phosphofructokinase / diphosphate-dependent phosphofructokinase: pfp (lpl1877).
  alpha-D-Glucose <=> alpha-D-Glucose 6-phosphate. ATP + alpha-D-Glucose <=> ADP + alpha-D-Glucose 6-phosphate (R01786, EC 2.7.1.2). Catalysed by glucokinase: glk (lpl0462).

The pathway described above: Galactose metabolism - Legionella pneumophila Lens (serogroup 1)
KEGG pathway lpf00052
Class: Metabolism > Carbohydrate metabolism
